Pseudomonas_aeruginosa_F9670_SEED_model (liaochen1988/Source_code_for_Pseudomonas_Metabolomics_Paper): Polycyclic aromatic hydrocarbon degradation
Organism: Pseudomonas aeruginosa
3 reactions and 2 genes.
The model file names no subsystems; reactions are grouped by the subsystem or pathway that their identifiers have in BiGG, VMH, KEGG or MetaCyc, so a group may be only a fragment of its pathway.

1. rxn03921, EC 1.2.1.-
   H2O + NAD + 1-Hydroxy-2-naphthaldehyde <=> NADH + 2 H+ + 1-Hydroxy-2-naphthoate  (cytosol_0)
   Genes: fig|287.6615.peg.1922

2. benzene 1 4 dicarboxylate NADH oxygen oxidoreductase 1 2 hydroxylating, EC 1.14.12.15
   NADH + O2 + H+ + Terephthalate <=> NAD + Terephthalate-1,2-cis-dihydrodiol  (cytosol_0)
   Genes: fig|287.6615.peg.2414

3. 2 formylbenzoate NAD oxidoreductase, EC 1.2.1.78
   H2O + NAD + o-Formylbenzoic acid <=> NADH + 2 H+ + Phthalate  (cytosol_0)
   Genes: fig|287.6615.peg.1922